Nucleotide interconversion in Ruminococcus champanellensis 18P13
Subsystem of AGORA 1.03 Ruminococcus champanellensis 18P13, a genome-scale metabolic model of Ruminococcus champanellensis 18P13. It holds 54 reactions and 18 genes.

reaction | equation | compartment | EC | gene rule | PMID
ADK1: Adenylate Kinase | AMP + ATP <-> 2 ADP | cytosol | 2.7.4.3 | 213810.4.peg.1385 | -
ADK3: Adentylate Kinase (GTP) | AMP + GTP <-> ADP + GDP | cytosol | 2.7.4.10, 2.7.4.4 | 213810.4.peg.1385 | -
ADPRDP: ADPribose Diphosphatase | ADPribose + Water -> AMP + 2 proton + alpha-D-Ribose 5-phosphate | cytosol | 3.6.1.13 | 213810.4.peg.891 | -
ADSS: Adenylosuccinate Synthase | L-aspartate(1-) + GTP + IMP -> N6-(1,2-Dicarboxyethyl)-AMP + GDP + 2 proton + hydrogenphosphate | cytosol | 6.3.4.4 | 213810.4.peg.612 | -
BPNT: 3, 5-Bisphosphate Nucleotidase | Water + adenosine 3,5-bismonophosphate(4-) -> AMP + hydrogenphosphate | cytosol | 3.1.3.7, 3.1.3.97 | - | -
CYTDK1: ATPcytidine 5-Phosphotransferase | ATP + Cytidine -> ADP + CMP + proton | cytosol | 2.7.1.213, 2.7.1.48 | 213810.4.peg.812 | -
CYTDK2: cytidine kinase (GTP) | Cytidine + GTP -> CMP + GDP + proton | cytosol | 2.7.1.213, 2.7.1.48 | 213810.4.peg.812 | -
CYTK1: Cytidylate Kinase (CMP) | ATP + CMP <-> ADP + CDP | cytosol | 2.7.4.14, 2.7.4.25 | 213810.4.peg.2100 or 213810.4.peg.424 | -
ADK5: adenylate kinase (CTP) | AMP + CTP <-> ADP + CDP | cytosol | - | 213810.4.peg.1385 | -
NDPK3: Nucleoside-Diphosphate Kinase (ATP:CDP) | ATP + CDP <-> ADP + CTP | cytosol | 2.7.4.6 | - | -
RNTR3: ribonucleoside-triphosphate reductase (CTP) | CTP + Reduced thioredoxin -> dCTP + Water + Oxidized thioredoxin | cytosol | 1.17.4.2 | 213810.4.peg.2183 | -
ADK8: adenylate kinase (dCTP) | AMP + dCTP <-> ADP + dCDP | cytosol | - | 213810.4.peg.1385 | -
CYTK2: Cytidylate Kinase (dCMP) | ATP + dCMP <-> ADP + dCDP | cytosol | 2.7.4.13, 2.7.4.14, 2.7.4.25 | 213810.4.peg.2100 or 213810.4.peg.424 | -
NDPK7: Nucleoside-Diphosphate Kinase (ATP:dCDP) | ATP + dCDP <-> ADP + dCTP | cytosol | 2.7.4.6 | - | -
DGK1: Deoxyguanylate Kinase (dGMP:ATP) | ATP + dGMP <-> ADP + dGDP | cytosol | 2.7.4.12, 2.7.4.13, 2.7.4.8 | 213810.4.peg.749 | -
ADK9: adenylate kinase (dGTP) | AMP + dGTP <-> ADP + dGDP | cytosol | - | 213810.4.peg.1385 | -
NDPK5: Nucleoside-Diphosphate Kinase (ATP:dGDP) | ATP + dGDP <-> ADP + dGTP | cytosol | 2.7.4.6 | - | -
NTPTP1: Nucleoside triphosphate tripolyhydrolase | dGTP + Water -> Deoxyguanosine + triphosphate(5-) | cytosol | 3.1.5.1 | 213810.4.peg.161 | -
ADK2: adenylate kinase (Inorganic triphosphate) | AMP + triphosphate(5-) <-> ADP + Diphosphate | cytosol | 2.7.4.3 | 213810.4.peg.1385 | -
DURIK1: Deoxyuridine Kinase (ATP:Deoxyuridine) | ATP + Deoxyuridine -> ADP + dUMP + proton | cytosol | 2.7.1.145, 2.7.1.21 | 213810.4.peg.26 or 213810.4.peg.589 | -
TMDS: Thymidylate Synthase | dUMP + 5,10-Methylenetetrahydrofolate -> 7,8-Dihydrofolate + dTMP | cytosol | 2.1.1.45 | - | -
DTMPK: DTMP Kinase | ATP + dTMP -> ADP + dTDP | cytosol | 2.7.4.12, 2.7.4.13, 2.7.4.9 | 213810.4.peg.1960 | -
ADK10: adenylate kinase (dTTP) | AMP + dTTP <-> ADP + dTDP | cytosol | - | 213810.4.peg.1385 | -
NDPK4: Nucleoside-Diphosphate Kinase (ATP:dTDP) | ATP + dTDP <-> ADP + dTTP | cytosol | 2.7.4.6 | - | -
URIDK3: ATP:dUMP Phosphotransferase | ATP + dUMP <-> ADP + dUDP | cytosol | - | 213810.4.peg.1858 | -
ADK11: adenylate kinase (dUTP) | AMP + dUTP <-> ADP + dUDP | cytosol | - | 213810.4.peg.1385 | -
NDPK6: Nucleoside-Diphosphate Kinase (ATP:dUDP) | ATP + dUDP <-> ADP + dUTP | cytosol | 2.7.4.6 | - | -
DURIPP: Deoxyuridine Phosphorylase | Deoxyuridine + hydrogenphosphate <-> 2-Deoxy-D-ribose 1-phosphate + uracil | cytosol | 2.4.2.1, 2.4.2.2, 2.4.2.3 | 213810.4.peg.2259 or 213810.4.peg.2283 | -
IMPD: IMP Dehydrogenase | Water + IMP + Nicotinamide adenine dinucleotide -> proton + Nicotinamide adenine dinucleotide - reduced + Xanthosine 5-phosphate | cytosol | 1.1.1.205 | 213810.4.peg.58 | -
GMPS2: GMP Synthase | ATP + L-glutamine + Water + Xanthosine 5-phosphate -> AMP + L-glutamate(1-) + GMP + 2 proton + Diphosphate | cytosol | 6.3.5.2 | 213810.4.peg.1101 | -
GK1: Guanylate Kinase (GMP:ATP) | ATP + GMP <-> ADP + GDP | cytosol | 2.7.4.8 | 213810.4.peg.749 | -
GK2: guanylate kinase (GMPdATP) | dATP + GMP <-> dADP + GDP | cytosol | 2.7.4.8 | 213810.4.peg.749 | -
ADK7: adenylate kinase (dATP) | AMP + dATP <-> ADP + dADP | cytosol | - | 213810.4.peg.1385 | -
NDPK8: Nucleoside-Diphosphate Kinase (ATP:dADP) | ATP + dADP <-> ADP + dATP | cytosol | 2.7.4.6 | - | -
r0345: ATP:AMP Phosphotransferase Ec:2.7.4.11 | ATP + dAMP(2-) <-> ADP + dADP | cytosol | - | 213810.4.peg.1385 | -
NTD9: 5-Nucleotidase (GMP) | GMP + Water -> Guanosine + hydrogenphosphate | cytosol | 3.1.3.5 | - | -
NTD10: 5-Nucleotidase (XMP) | Water + Xanthosine 5-phosphate -> hydrogenphosphate + xanthosine | cytosol | 3.1.3.5 | - | -
PUNP7: Purine-Nucleoside Phosphorylase (Xanthosine) | hydrogenphosphate + xanthosine <-> alpha-D-Ribose 1-phosphate + Xanthine | cytosol | 2.4.2.-, 2.4.2.1 | 213810.4.peg.2259 | -
PUNP1: Purine-Nucleoside Phosphorylase (Adenosine) | Adenosine + hydrogenphosphate <-> Adenine + alpha-D-Ribose 1-phosphate | cytosol | 2.4.2.1 | 213810.4.peg.2259 | -
NDPK1: Nucleoside-Diphosphate Kinase (ATP:GDP) | ATP + GDP <-> ADP + GTP | cytosol | 2.7.4.6 | - | -
NDPK2: Nucleoside-Diphosphate Kinase (ATP:UDP) | ATP + UDP <-> ADP + UTP | cytosol | 2.7.4.6 | - | -
CTPS1: CTP Synthase (NH3) | ATP + Ammonium + UTP -> ADP + CTP + 2 proton + hydrogenphosphate | cytosol | 6.3.4.2 | 213810.4.peg.1332 | -
CYTDK4: UTPcytidine 5-phosphotransferase | Cytidine + UTP -> CMP + proton + UDP | cytosol | - | 213810.4.peg.812 | -
RNTR4: ribonucleoside-triphosphate reductase (UTP) | Reduced thioredoxin + UTP -> dUTP + Water + Oxidized thioredoxin | cytosol | 1.17.4.2 | 213810.4.peg.2183 | -
UTPATPT: Uridine triphosphate:AMP phosphotransferase | AMP + UTP <-> ADP + UDP | cytosol | - | 213810.4.peg.1385 | -
NTD6: 5-Nucleotidase (dAMP) | dAMP(2-) + Water -> 2-deoxyadenosine + hydrogenphosphate | cytosol | 3.1.3.5, 3.1.3.89 | - | -
NTD7: 5-Nucleotidase (AMP) | AMP + Water -> Adenosine + hydrogenphosphate | cytosol | 3.1.3.5 | - | -
NTD8: 5-Nucleotidase (dGMP) | dGMP + Water -> Deoxyguanosine + hydrogenphosphate | cytosol | 3.1.3.5, 3.1.3.89 | - | -
RNTR1: ribonucleoside-triphosphate reductase (ATP) | ATP + Reduced thioredoxin -> dATP + Water + Oxidized thioredoxin | cytosol | 1.17.4.2 | 213810.4.peg.2183 | -
RNTR2: ribonucleoside-triphosphate reductase (GTP) | GTP + Reduced thioredoxin -> dGTP + Water + Oxidized thioredoxin | cytosol | 1.17.4.2 | 213810.4.peg.2183 | -
TMDK1: Thymidine Kinase (ATP:Thymidine) | ATP + Thymidine -> ADP + dTMP + proton | cytosol | 2.7.1.145, 2.7.1.21 | 213810.4.peg.26 or 213810.4.peg.589 | -
UMPK: UMP Kinase | ATP + UMP <-> ADP + UDP | cytosol | 2.7.4.14, 2.7.4.22, 2.7.4.4 | 213810.4.peg.1858 | -
CYTDK3: ITPcytidine 5-phosphotransferase | Cytidine + ITP(3-) -> CMP + proton + IDP(3-) | cytosol | - | 213810.4.peg.2100 or 213810.4.peg.424 | -
NDPK9: Nucleoside-Diphosphate Kinase (ATP:IDP) | ATP + IDP(3-) <-> ADP + ITP(3-) | cytosol | 2.7.4.6 | - | -

Genes: 213810.4.peg.1385, 213810.4.peg.891, 213810.4.peg.612, 213810.4.peg.1332, 213810.4.peg.812, 213810.4.peg.2100, 213810.4.peg.424, 213810.4.peg.749, 213810.4.peg.1960, 213810.4.peg.26, 213810.4.peg.589, 213810.4.peg.2259, 213810.4.peg.2283, 213810.4.peg.1101, 213810.4.peg.58, 213810.4.peg.161, 213810.4.peg.2183, 213810.4.peg.1858